Carbon fixation in photosynthetic organisms in Shigella sonnei 53G
Subsystem of Path2Models BMID000000140476, a genome-scale metabolic model of Shigella sonnei 53G. It holds 20 reactions and 23 genes.
The model assigns no subsystems; reactions are grouped by the KEGG pathway of their KEGG reaction, so a group may be only a fragment of its pathway. Arrows are two-way because the pipeline did not curate directions.

- D-fructofuranose 1,6-bisphosphate(4-) <=> D-glyceraldehyde 3-phosphate + glycerone phosphate in the intracellular. D-fructose-1,6-bisphosphate D-glyceraldehyde-3-phosphate-lyase (glycerone-phosphate-forming) (EC 4.1.2.13), encoded by SSON53_12580 or SSON53_17930.
- H(+) + NADH(2-) + 3-phosphonato-D-glyceroyl phosphate(4-) <=> D-glyceraldehyde 3-phosphate + NAD(+) + phosphate in the intracellular. D-glyceraldehyde-3-phosphate:NAD+ oxidoreductase (phosphorylating) (EC 1.2.1.12, 1.2.1.13, 1.2.1.59), encoded by SSON53_07775 or SSON53_10100 or SSON53_10115.
- glycerone phosphate <=> D-glyceraldehyde 3-phosphate in the intracellular. D-glyceraldehyde-3-phosphate aldose-ketose-isomerase (EC 5.3.1.1), encoded by SSON53_23700.
- sedoheptulose 7-phosphate(2-) + D-glyceraldehyde 3-phosphate <=> D-xylulose 5-phosphate(2-) + D-ribose 5-phosphate in the intracellular. Sedoheptulose-7-phosphate:D-glyceraldehyde-3-phosphate glycolaldehyde transferase (EC 2.2.1.1), encoded by SSON53_14810 or SSON53_17995.
- D-ribulose 5-phosphate(2-) <=> D-ribose 5-phosphate in the intracellular. D-ribose-5-phosphate aldose-ketose-isomerase (EC 5.3.1.20, 5.3.1.6), encoded by SSON53_17865 or SSON53_24685.
- D-xylulose 5-phosphate(2-) <=> D-ribulose 5-phosphate(2-) in the intracellular. D-Ribulose-5-phosphate 3-epimerase (EC 5.1.3.1), encoded by SSON53_20285.
- H(+) + D-ribulose 1,5-bisphosphate(4-) + ADP <=> D-ribulose 5-phosphate(2-) + ATP in the intracellular. ATP:D-ribulose-5-phosphate 1-phosphotransferase (EC 2.7.1.19), encoded by SSON53_20120.
- D-xylulose 5-phosphate(2-) + D-erythrose 4-phosphate(2-) <=> D-glyceraldehyde 3-phosphate + beta-D-fructofuranose 6-phosphate(2-) in the intracellular. D-Fructose 6-phosphate:D-glyceraldehyde-3-phosphate glycolaldehyde transferase (EC 2.2.1.1), encoded by SSON53_14810 or SSON53_17995.
- H(+) + 3-phosphonato-D-glyceroyl phosphate(4-) + NADPH <=> NADP(+) + D-glyceraldehyde 3-phosphate + phosphate in the intracellular. D-glyceraldehyde-3-phosphate:NADP+ oxidoreductase (phosphorylating) (EC 1.2.1.13, 1.2.1.59), encoded by SSON53_07775 or SSON53_10100 or SSON53_10115.
- CO(2) + pyruvate + NADPH <=> NADP(+) + (S)-malate in the intracellular. (S)-Malate:NADP+ oxidoreductase(oxaloacetate-decarboxylating) (EC 1.1.1.38, 1.1.1.39, 1.1.1.40, 4.1.1.3), encoded by SSON53_14800.
- H(+) + NADH(2-) + oxaloacetate <=> NAD(+) + (S)-malate in the intracellular. (S)-malate:NAD+ oxidoreductase (EC 1.1.1.299, 1.1.1.37, 1.1.1.38), encoded by SSON53_19575.
- NAD(+) + (S)-malate <=> NADH(2-) + CO(2) + pyruvate in the intracellular. (S)-malate:NAD+ oxidoreductase (decarboxylating) (EC 1.1.1.38, 1.1.1.39, 1.1.1.40, 4.1.1.3), encoded by SSON53_09630 or SSON53_14800.
- CO(2) + ADP + phosphoenolpyruvate <=> ATP + oxaloacetate in the intracellular. ATP:oxaloacetate carboxy-lyase (transphosphorylating;phosphoenolpyruvate-forming) (EC 4.1.1.49), encoded by SSON53_20375 or SSON53_23940.
- H(+) + oxaloacetate + phosphate <=> CO(2) + H2O + phosphoenolpyruvate in the intracellular. phosphate:oxaloacetate carboxy-lyase (adding phosphate;phosphoenolpyruvate-forming) (EC 4.1.1.31), encoded by SSON53_23940 or SSON53_20375.
- H(+) + oxaloacetate + NADPH <=> NADP(+) + (S)-malate in the intracellular. (S)-malate:NADP+ oxidoreductase (EC 1.1.1.299, 1.1.1.82), encoded by SSON53_19575.
- oxaloacetate + L-glutamate <=> 2-oxoglutarate + L-aspartate(1-) in the intracellular. L-Aspartate:2-oxoglutarate aminotransferase (EC 2.6.1.1), encoded by SSON53_13720.
- pyruvate + L-glutamate <=> 2-oxoglutarate + L-alanine zwitterion in the intracellular. L-Alanine:2-oxoglutarate aminotransferase (EC 2.6.1.2), encoded by SSON53_13720.
- H2O + D-fructofuranose 1,6-bisphosphate(4-) <=> beta-D-fructofuranose 6-phosphate(2-) + phosphate in the intracellular. D-Fructose-1,6-bisphosphate 1-phosphohydrolase (EC 3.1.3.11), encoded by SSON53_23730 or SSON53_25475 or SSON53_08070 or SSON53_23685.
- D-erythrose 4-phosphate(2-) + glycerone phosphate <=> sedoheptulose 1,7-bisphosphate(4-) in the intracellular. Sedoheptulose 1,7-bisphosphate D-glyceraldehyde-3-phosphate-lyase (EC 4.1.2.-, 4.1.2.13), encoded by SSON53_12580 or SSON53_17930.
- 3-phosphonato-D-glyceroyl phosphate(4-) + ADP <=> 3-phospho-D-glycerate + ATP in the intracellular. ATP:3-phospho-D-glycerate 1-phosphotransferase (EC 2.7.2.3), encoded by SSON53_17935.

Genes: SSON53_12580, SSON53_17930, SSON53_07775, SSON53_10100, SSON53_10115, SSON53_23700, SSON53_23730, SSON53_25475, SSON53_08070, SSON53_23685, SSON53_17935, SSON53_20375, SSON53_23940, SSON53_19575, SSON53_14810, SSON53_17995, SSON53_17865, SSON53_24685, SSON53_20285, SSON53_13720, SSON53_09630, SSON53_14800, SSON53_20120